# Benzoate degradation - Xenorhabdus nematophila AN6/1
KEGG pathway xnm00362
Organism: Xenorhabdus nematophila AN6/1 (Prokaryotes > Bacteria > Enterobacteria > Xenorhabdus)
Projected from a reference pathway through KEGG orthologs, so not all of it need apply to this organism.
Class: Metabolism > Xenobiotics biodegradation and metabolism

Reactions:
* Cyclohexane-1-carboxylate => trans-4-Hydroxycyclohexanecarboxylate. Cyclohexane-1-carboxylate + 2 Reduced ferredoxin + Oxygen + 2 H+ <=> trans-4-Hydroxycyclohexanecarboxylate + 2 Oxidized ferredoxin + H2O (R13327, EC 1.14.15.40). Catalysed by ferredoxin, 2Fe-2S: fdx (XNC2_3180).
* 4-Hydroxy-2-oxopentanoate => Acetaldehyde + Pyruvate. Acetaldehyde + Pyruvate <=> 4-Hydroxy-2-oxopentanoate (R00750, EC 4.1.3.39). Catalysed by 4-hydroxy 2-oxovalerate aldolase: XNC2_0241.
* 2-Hydroxymuconate <=> gamma-Oxalocrotonate (R03966, EC 5.3.2.6). Catalysed by 4-oxalocrotonate tautomerase: XNC2_4405.
* 3-Oxoadipyl-CoA => Succinyl-CoA + Acetyl-CoA. Succinyl-CoA + Acetyl-CoA <=> CoA + 3-Oxoadipyl-CoA (R00829, EC 2.3.1.16). Catalysed by acetyl-CoA acyltransferase: fadA (XNC2_3730), fadI (XNC2_3074).
* 3-Hydroxypimeloyl-CoA => 3-Oxopimeloyl-CoA. 3-Hydroxypimeloyl-CoA + NAD+ <=> 3-Oxopimeloyl-CoA + NADH + H+ (R05305, EC 1.1.1.35). Catalysed by 3-hydroxyacyl-CoA dehydrogenase / enoyl-CoA hydratase / 3-hydroxybutyryl-CoA epimerase: fadJ (XNC2_3073); 3-hydroxyacyl-CoA dehydrogenase / enoyl-CoA hydratase / 3-hydroxybutyryl-CoA epimerase / enoyl-CoA isomerase: fadB (XNC2_3729).
* 3-Oxopimeloyl-CoA => Glutaryl-CoA. 3-Oxopimeloyl-CoA + CoA <=> Glutaryl-CoA + Acetyl-CoA (R05586, EC 2.3.1.16). Catalysed by acetyl-CoA acyltransferase: fadA, fadI.
* Crotonoyl-CoA => (S)-3-Hydroxybutanoyl-CoA. (S)-3-Hydroxybutanoyl-CoA <=> Crotonoyl-CoA + H2O (R03026, EC 4.2.1.17). Catalysed by enoyl-CoA hydratase: paaF (XNC2_4463); 3-hydroxyacyl-CoA dehydrogenase / enoyl-CoA hydratase / 3-hydroxybutyryl-CoA epimerase: fadJ; 3-hydroxyacyl-CoA dehydrogenase / enoyl-CoA hydratase / 3-hydroxybutyryl-CoA epimerase / enoyl-CoA isomerase: fadB.
* (S)-3-Hydroxybutanoyl-CoA => Acetoacetyl-CoA. (S)-3-Hydroxybutanoyl-CoA + NADP+ <=> Acetoacetyl-CoA + NADPH + H+ (R01976, EC 1.1.1.157). Catalysed by 3-hydroxybutyryl-CoA dehydrogenase: xcnB (XNC2_1660), paaH (XNC2_4465).
* Acetoacetyl-CoA => Acetyl-CoA. 2 Acetyl-CoA <=> CoA + Acetoacetyl-CoA (R00238, EC 2.3.1.16). Catalysed by acetyl-CoA acyltransferase: fadA, fadI.
